One subsystem of Deinococcus radiodurans R1 SEED model (ModelSEED/ProjectNotebooks), a genome-scale metabolic model of Deinococcus radiodurans R1 = ATCC 13939 = DSM 20539: 3 reactions and 3 genes.

1. Hexosaminidase, EC 3.2.1.52
   H2O + Chitobiose <-> 2 N-Acetyl-D-glucosamine  (cytosol)
   Genes: peg.1516

2. N-Acetyl-D-glucosamine-6-phosphate amidohydrolase, EC 3.5.1.25
   H2O + N-Acetyl-D-glucosamine 6-phosphate <-> Acetate + D-Glucosamine phosphate  (cytosol)
   Genes: peg.2879

3. D-Glucosamine-6-phosphate ketol-isomerase(deaminating), EC 3.5.99.6
   H2O + D-Glucosamine phosphate -> NH3 + D-fructose-6-phosphate  (cytosol)
   Genes: peg.2968

Subsystem: Chitin and N-acetylglucosamine utilization